One subsystem of AGORA2 Lactobacillus iners UPII 60 B, a genome-scale metabolic model of Lactobacillus iners UPII 60 B, version 2.01: 21 reactions and 22 genes.
Reactions are grouped by the subsystem they have in other AGORA2 strains.

1. 5-Formyltetrahydrofolate:L-glutamate N-formiminotransferase
   5-formyltetrahydrofolate(2-) + L-glutamate <-> H+ + N-Formyl-L-glutamate + 5,6,7,8-Tetrahydrofolate  (cytoplasm)
   Genes: WP_006733234.1 or HMPREF0523_RS02620

2. Dihydrofolate Reductase, EC 1.5.1.3
   7,8-Dihydrofolate + H+ + NADPH <-> NADP+ + 5,6,7,8-Tetrahydrofolate  (cytoplasm)
   Genes: 928328.3.391_12.peg

3. TetrahydrofolateL-glutamate gamma-ligase (ADP-forming), EC 6.3.2.17
   ATP + L-glutamate + 5,6,7,8-Tetrahydrofolate -> ADP + H+ + phosphate + Tetrahydrofolyl-[Glu](2)  (cytoplasm)
   Genes: 928328.3.515_11_19.peg or 928328.3.958_11_19.peg

4. Formate-Tetrahydrofolate Ligase, EC 6.3.2.17
   ATP + Formate + 5,6,7,8-Tetrahydrofolate -> 10-Formyltetrahydrofolate + ADP + phosphate  (cytoplasm)
   Genes: HMPREF0523_RS00550 or WP_006736897.1

5. Folylpolyglutamate Synthetase (10Fthf), EC 6.3.2.17
   10-Formyltetrahydrofolate + ATP + 4 L-glutamate -> 10-formyltetrahydrofolate-[Glu](5) + ADP + 3 H2O + H+ + phosphate  (cytoplasm)
   Genes: (HMPREF0523_RS04915 or HMPREF0523_RS02735) and (HMPREF0523_RS02735 or HMPREF0523_RS04915)

6. Methenyltetrahydrofolate Cyclohydrolase, EC 3.5.4.9
   H2O + 5,10-Methenyltetrahydrofolate <-> 10-Formyltetrahydrofolate + H+  (cytoplasm)
   Genes: HMPREF0523_RS00550 or WP_006736897.1 or (HMPREF0523_RS04830 and HMPREF0523_RS04830)

7. Glutamate formiminotransferase (EC 2.1.2.5) @ Glutamate formyltransferase
   5-Formiminotetrahydrofolate + L-glutamate <-> N-Formimidoyl-L-glutamate + H+ + 5,6,7,8-Tetrahydrofolate  (cytoplasm)
   Genes: WP_006733234.1 or HMPREF0523_RS02620

8. alkaline phosphatase (Dihydroneopterin), EC 3.1.3.1
   7,8-dihydroneopterin 3-triphosphate(4-) + 3 H2O -> Dihydroneopterin + 2 H+ + 3 phosphate  (cytoplasm)
   Genes: WP_006737743.1

9. dihydroneopterin aldolase, EC 4.1.2.25
   Dihydroneopterin -> 2-Amino-4-hydroxy-6-hydroxymethyl-7,8-dihydropteridine + glycolaldehyde  (cytoplasm)
   Genes: 928328.3.961_7.peg

10. dihydropteroate synthase, EC 2.5.1.15
   2-Amino-4-hydroxy-6-hydroxymethyl-7,8-dihydropteridine + 4-Aminobenzoate -> Dihydropteroate + H2O  (cytoplasm)
   Genes: WP_006737896.1 or HMPREF0523_RS04905 or HMPREF0523_RS04865

11. dihydrofolate synthase, EC 6.3.2.12
   ATP + Dihydropteroate + L-glutamate -> ADP + 7,8-Dihydrofolate + H+ + phosphate  (cytoplasm)
   Genes: 928328.3.515_11_19.peg or 928328.3.958_11_19.peg

12. dihydrofolate reductase, EC 1.5.1.3
   7,8-Dihydrofolate + NADP+ <-> Folate + NADPH  (cytoplasm)
   Genes: HMPREF0523_RS02105

13. 2-amino-4-hydroxy-6-hydroxymethyldihydropteridine diphosphokinase, EC 2.7.6.3
   2-Amino-4-hydroxy-6-hydroxymethyl-7,8-dihydropteridine + ATP -> 2-Amino-4-hydroxy-6-hydroxymethyl-7,8-dihydropteridine diphosphate + AMP + H+  (cytoplasm)
   Genes: 928328.3.960.peg

14. dihydropteroate synthase, EC 2.5.1.15
   2-Amino-4-hydroxy-6-hydroxymethyl-7,8-dihydropteridine diphosphate + 4-Aminobenzoate -> Dihydropteroate + Diphosphate  (cytoplasm)
   Genes: 928328.3.947.peg or 928328.3.956.peg

15. 5-Formethyltetrahydrofolate Cyclo-Ligase, EC 6.3.3.2
   5-formyltetrahydrofolate(2-) + ATP -> ADP + 5,10-Methenyltetrahydrofolate + phosphate  (cytoplasm)
   Genes: G6Z82_RS03670 [WP_006730175.1] or HMPREF0523_RS00955

16. Methylenetetrahydrofolate Dehydrogenase (NADP), EC 1.5.1.5
   5,10-Methylenetetrahydrofolate + NADP+ <-> 5,10-Methenyltetrahydrofolate + NADPH  (cytoplasm)
   Genes: HMPREF0523_RS04830 and HMPREF0523_RS04830

17. methylenetetrahydrofolate reductase NADPH2, EC 1.5.1.20
   5-Methyltetrahydrofolate + NADP+ <-> 2 H+ + 5,10-Methylenetetrahydrofolate + NADPH  (cytoplasm)

18. GTP 7, 8-8, 9-Dihydrolase, EC 3.5.4.16
   GTP + H2O -> Formamidopyrimidine nucleoside triphosphate  (cytoplasm)
   Genes: HMPREF0523_RS04920

19. Formamidopyrimidine Nucleoside Triphosphate 7, 8-8, 9-Dihydrolase, EC 3.5.4.16
   Formamidopyrimidine nucleoside triphosphate + H2O -> 2,5-Diaminopyrimidine nucleoside triphosphate + Formate + H+  (cytoplasm)
   Genes: HMPREF0523_RS04920

20. GTP 7, 8-8, 9-Dihydrolase, EC 3.5.4.16
   2,5-Diaminopyrimidine nucleoside triphosphate -> 2,5-Diamino-6-(5-triphosphoryl-3,4-trihydroxy-2-oxopentyl)- amino-4-oxopyrimidine  (cytoplasm)
   Genes: HMPREF0523_RS04920

21. 2-Amino-4-Hydroxy-6- (Erythro-1, 2, 3-Trihydroxypropyl) Dihydropteridine Triphosphate 7, 8-8, 9-Dihydrolase, EC 3.5.4.16
   7,8-dihydroneopterin 3-triphosphate(4-) + H2O -> 2,5-Diamino-6-(5-triphosphoryl-3,4-trihydroxy-2-oxopentyl)- amino-4-oxopyrimidine  (cytoplasm)
   Genes: HMPREF0523_RS04920

Subsystem: Folate metabolism